Tetracycline biosynthesis in Pseudomonas fluorescens A506
Subsystem of Path2Models BMID000000142766, a genome-scale metabolic model of Pseudomonas fluorescens A506. It holds 1 reaction and 4 genes.
The model assigns no subsystems; reactions are grouped by the KEGG pathway of their KEGG reaction, so a group may be only a fragment of its pathway. Arrows are two-way because the pipeline did not curate directions.

1. Acetyl-CoA:carbon-dioxide ligase (ADP-forming) (MNXR358_i), EC 6.4.1.2
   H(+) + malonyl-CoA(5-) + ADP + phosphate <=> acetyl-CoA(4-) + ATP + bicarbonate  (intracellular)
   Genes: PflA506_0597 or PflA506_0598 or PflA506_1248 or PflA506_3500

Genes: PflA506_0597, PflA506_0598, PflA506_1248, PflA506_3500